One subsystem of Clostridium beijerinckii NCIMB 8052 (cgj-tang/MAMBO_MCMC_run), a genome-scale metabolic model of Clostridium beijerinckii NCIMB 8052: 4 reactions and 5 genes.
The model file names no subsystems; reactions are grouped by the subsystem or pathway that their identifiers have in BiGG, VMH, KEGG or MetaCyc, so a group may be only a fragment of its pathway.

- N2-Acetyl-L-aminoadipyl-delta-phosphate + NADPH => N2-Acetyl-L-aminoadipate semialdehyde + NADP+ + phosphate in the cytosol. Lysine biosynthesis AAA pathway 2/AcetylCoA to Lysine, encoded by g.689.peg.286 [g66] or g.689.peg.4111 [g67].
- 2-Oxoglutarate + N6-Acetyl-LL-2,6-diaminoheptanedioate <=> N Acetyl L 2 amino 6 oxopimelate + L-glutamate(1-) in the cytosol. Acetyl-L,L-diaminopimelate aminotransferase (EC 2.6.1.-), encoded by g.689.peg.593 [g81].
- H2O + N6-Acetyl-LL-2,6-diaminoheptanedioate => LL-2,6-Diaminoheptanedioate + acetate in the cytosol. N-acetyl-L,L-diaminopimelate deacetylase irreversible, encoded by g.689.peg.736 [g373].
- L-2-Amino-6-oxopimelate => H2O + H+ + 2,3,4,5-Tetrahydrodipicolinate in the cytosol. L-2-Amino-6-oxopimelate conversion to 2,3,4,5-Tetrahydrodipicolinate (spontaneous), encoded by Unknown [g18].

Genes: g.689.peg.286, g.689.peg.4111, g.689.peg.593, g.689.peg.736, Unknown

Subsystem: Lysine metabolism